# De Novo Triacylglycerol Biosynthesis TG(i-20:0/i-24:0/i-12:0) (PW166037)

Organism: Bos taurus
Category: Metabolic
Propagated by homology from PW041601

## Summary
A triglyceride (TG, triacylglycerol, TAG, or triacylglyceride) is an ester derived from glycerol and three fatty acids. Triglycerides are the main constituents of body fat in humans and other animals, as well as vegetable fat. They are also present in the blood to enable the bidirectional transference of adipose fat and blood glucose from the liver, and are a major component of human skin oils. (Wikipedia) De novo biosynthesis of triglycerides is also known as the phosphatidic acid pathway, and it is mainly associated with the liver and adipose tissue. All membrane-localized enzymes are coloured dark green in the image. First, dihydroxyacetone phosphate (or glycerone phosphate) from glycolysis is used by the cytosolic enzyme glycerol-3-phosphate dehydrogenase [NAD(+)] to synthesize sn-glycerol 3-phosphate. Second, the mitochondrial outer membrane enzyme glycerol-3-phosphate acyltransferase esterifies an acyl-group to the sn-1 position of sn-glycerol 3-phosphate to form 1-acyl-sn-glycerol 3-phosphate (lysophosphatidic acid or LPA). The next three steps are localized to the endoplasmic reticulum membrane. The enzyme 1-acyl-sn-glycerol-3-phosphate acyltransferase converts LPA into phosphatidic acid (1,2-diacyl-sn-glycerol 3-phosphate) by esterifying an acyl-group to the sn-2 position of the glycerol backbone. Next, magnesium-dependent phosphatidate phosphatase catalyzes the conversion of phosphatidic acid into diacylglycerol. Last, the enzyme diacylglycerol O-acyltransferase synthesizes triacylglycerol from diacylglycerol and a fatty acyl-CoA.

## Reactions among these elements
1. Dihydroxyacetone phosphate + NADH => Glycerol 3-phosphate + NAD; catalyst: Glycerol-3-phosphate dehydrogenase [NAD(+)], cytoplasmic (GPD1)
2. Isoeicosanoyl-CoA + Glycerol 3-phosphate => Coenzyme A + LysoPA(i-20:0/0:0); catalyst: Glycerol-3-phosphate acyltransferase (GNPAT)
3. LysoPA(i-20:0/0:0) + Isotetracosanoyl-CoA => Coenzyme A + PA(i-20:0/i-24:0); catalyst: 1-Acyl-sn-glycerol-3-phosphate acyltransferase (AGPAT1)
4. PA(i-20:0/i-24:0) + Water => DG(i-20:0/i-24:0/0:0) + Phosphate; catalyst: Phosphatidate phosphatase
5. DG(i-20:0/i-24:0/0:0) + Isododecanoyl-CoA => TG(i-20:0/i-24:0/i-12:0) + Coenzyme A; catalyst: Diacylglycerol O-acyltransferase

## Proteins
Glycerol-3-phosphate dehydrogenase [NAD(+)], cytoplasmic (GPD1, Q5EA88)

## Metabolites
Coenzyme A; DG(i-20:0/i-24:0/0:0); Dihydroxyacetone phosphate; Glycerol 3-phosphate; Hydrogen Ion; Isododecanoyl-CoA; Isoeicosanoyl-CoA; Isotetracosanoyl-CoA; LysoPA(i-20:0/0:0); NAD; NADH; PA(i-20:0/i-24:0); Phosphate; TG(i-20:0/i-24:0/i-12:0); Water